A KEGG organism pathway
Organism: Thomasclavelia spiroformis (Prokaryotes > Bacteria > other Bacillota > Thomasclavelia) (part 3 of 4)
Projected from a reference pathway through KEGG orthologs, so not all of it need apply to this organism.

## Reaction sequence 42 (genes listed for only part of it)
3. S-Adenosyl-L-homocysteine <=> S-Ribosyl-L-homocysteine. S-Adenosyl-L-homocysteine + H2O <=> S-Ribosyl-L-homocysteine + Adenine (R00194, EC 3.2.2.9). Catalysed by adenosylhomocysteine nucleosidase: NQ543_05955, NQ543_06730.
4. S-Ribosyl-L-homocysteine <=> L-Homocysteine. S-Ribosyl-L-homocysteine <=> (S)-4,5-Dihydroxypentane-2,3-dione + L-Homocysteine (R01291, EC 4.4.1.21). Catalysed by S-ribosylhomocysteine lyase: NQ543_08970.
5. L-Homocysteine <=> L-Cystathionine. Reaction R10305. No gene is listed for this step.
6. L-Cystathionine <=> L-Cysteine. Reaction R01001. No gene is listed for this step.

## Reaction sequence 43 (genes listed for only part of it)
1. UDP <=> dUDP. Reaction R02018. No gene is listed for this step.
2. dUDP <=> dUTP. Reaction R02331. No gene is listed for this step.
3. dUTP <=> dUMP. dUTP + H2O <=> dUMP + Diphosphate (R02100, EC 3.6.1.23). Catalysed by dUTP diphosphatase: NQ543_00725.
4. dUMP <=> dTMP. dUMP + 5,10-Methylenetetrahydrofolate <=> Dihydrofolate + dTMP (R02101, EC 2.1.1.45). Catalysed by thymidylate synthase: thyA (NQ543_03290).
5. dTMP <=> dTDP. ATP + dTMP <=> ADP + dTDP (R02094, EC 2.7.4.9). Catalysed by dTMP kinase: tmk (NQ543_00085).
6. dTDP <=> dTTP. Reaction R02093. No gene is listed for this step.

## Reaction sequence 44 (genes listed for only part of it)
1. 3-Phospho-D-glycerate <=> 3-Phosphonooxypyruvate. 3-Phospho-D-glycerate + NAD+ <=> 3-Phosphonooxypyruvate + NADH + H+ (R01513, EC 1.1.1.95). Catalysed by D-3-phosphoglycerate dehydrogenase / 2-oxoglutarate reductase: NQ543_01475.
2. 3-Phosphonooxypyruvate <=> O-Phospho-L-serine. O-Phospho-L-serine + 2-Oxoglutarate <=> 3-Phosphonooxypyruvate + L-Glutamate (R04173, EC 2.6.1.52). Catalysed by phosphoserine aminotransferase: serC (NQ543_01470).
3. O-Phospho-L-serine <=> L-Serine. Reaction R00582. No gene is listed for this step.

## Further reactions
Fumarate <=> (S)-Malate. (S)-Malate <=> Fumarate + H2O (R01082, EC 4.2.1.2). Catalysed by fumarate hydratase subunit alpha: NQ543_10350; fumarate hydratase subunit beta: NQ543_10345.
Acetaldehyde <=> Acetyl-CoA. Acetaldehyde + CoA + NAD+ <=> Acetyl-CoA + NADH + H+ (R00228, EC 1.2.1.10). Catalysed by acetaldehyde dehydrogenase / alcohol dehydrogenase: adhE (NQ543_10885).
Acetyl-CoA <=> Pyruvate. 2 Reduced ferredoxin + Acetyl-CoA + CO2 + 2 H+ <=> 2 Oxidized ferredoxin + Pyruvate + CoA (R01196, EC 1.2.7.1). Catalysed by pyruvate-ferredoxin/flavodoxin oxidoreductase: nifJ (NQ543_08685).
Acetyl-CoA <=> Pyruvate. Pyruvate + CoA + Oxidized flavodoxin <=> Acetyl-CoA + CO2 + Reduced flavodoxin (R10866, EC 1.2.8.1). Catalysed by pyruvate-ferredoxin/flavodoxin oxidoreductase: nifJ.
2-Oxoglutarate <=> L-Glutamate. L-Glutamate + NADP+ + H2O <=> 2-Oxoglutarate + Ammonia + NADPH + H+ (R00248, EC 1.4.1.13, 1.4.1.4). Catalysed by glutamate dehydrogenase (NADP+): gdhA (NQ543_08225); glutamate synthase (NADPH) small chain: NQ543_09920, gltA (NQ543_11110).
Dihydropteroate <=> Dihydrofolate. ATP + Dihydropteroate + L-Glutamate <=> ADP + Orthophosphate + Dihydrofolate (R02237, EC 6.3.2.12, 6.3.2.17). Catalysed by dihydrofolate synthase / folylpolyglutamate synthase: NQ543_04345, NQ543_11000.
Dihydrofolate <=> Tetrahydrofolate. Tetrahydrofolate + NAD+ <=> Dihydrofolate + NADH + H+ (R00936, EC 1.5.1.3). Catalysed by dihydrofolate reductase: NQ543_03295.
Dihydrofolate <=> Tetrahydrofolate. Tetrahydrofolate + NADP+ <=> Dihydrofolate + NADPH + H+ (R00939, EC 1.5.1.3). Catalysed by dihydrofolate reductase: NQ543_03295.
5'-Methylthioadenosine <=> 5-Methylthio-D-ribose. 5'-Methylthioadenosine + H2O <=> Adenine + 5-Methylthio-D-ribose (R01401, EC 3.2.2.9). Catalysed by adenosylhomocysteine nucleosidase: NQ543_05955, NQ543_06730.
5'-Methylthioadenosine <=> S-Methyl-5-thio-D-ribose 1-phosphate. 5'-Methylthioadenosine + Orthophosphate <=> Adenine + S-Methyl-5-thio-D-ribose 1-phosphate (R01402, EC 2.4.2.28). Catalysed by purine-nucleoside/S-methyl-5'-thioadenosine phosphorylase / adenosine deaminase: pgeF (NQ543_01680).
L-2-Aminoadipate <=> 2-Oxoadipate. L-2-Aminoadipate + 2-Oxoglutarate <=> 2-Oxoadipate + L-Glutamate (R01939, EC 2.6.1.39). Catalysed by 2-aminoadipate transaminase: NQ543_09360.
D-Glycerate <=> 2-Phospho-D-glycerate. D-Glycerate + ATP <=> 2-Phospho-D-glycerate + ADP (R08572, EC 2.7.1.165). Catalysed by glycerate 2-kinase: NQ543_03370.
L-Glutamate <=> L-Glutamyl-tRNA(Glu). tRNA(Glu) + L-Glutamate + ATP <=> L-Glutamyl-tRNA(Glu) + Diphosphate + AMP (R05578, EC 6.1.1.17, 6.1.1.24). Catalysed by glutamyl-tRNA synthetase: gltX (NQ543_05385); nondiscriminating glutamyl-tRNA synthetase: gltX (NQ543_10860).
2-Phosphoglycolate <=> Glycolate. 2-Phosphoglycolate + H2O <=> Glycolate + Orthophosphate (R01334, EC 3.1.3.18). Catalysed by phosphoglycolate phosphatase: NQ543_01370, NQ543_04245.
Glyoxylate + L-Glutamate <=> 2-Oxoglutarate + Glycine. Glycine + 2-Oxoglutarate <=> Glyoxylate + L-Glutamate (R00372, EC 2.6.1.-). Catalysed by 2-aminoadipate transaminase: NQ543_09360.
Glyoxylate <=> Glycine. L-Alanine + Glyoxylate <=> Pyruvate + Glycine (R00369, EC 2.6.1.-). Catalysed by 2-aminoadipate transaminase: NQ543_09360.
Uridine <=> alpha-D-Ribose 1-phosphate. Uridine + Orthophosphate <=> Uracil + alpha-D-Ribose 1-phosphate (R01876, EC 2.4.2.2). Catalysed by pyrimidine-nucleoside phosphorylase: NQ543_03755.
Guanosine <=> alpha-D-Ribose 1-phosphate. Guanosine + Orthophosphate <=> Guanine + alpha-D-Ribose 1-phosphate (R02147, EC 2.4.2.1). Catalysed by purine-nucleoside phosphorylase: deoD (NQ543_10175); purine-nucleoside/S-methyl-5'-thioadenosine phosphorylase / adenosine deaminase: pgeF.
Riboflavin <=> FMN. ATP + Riboflavin <=> ADP + FMN (R00549, EC 2.7.1.26). Catalysed by riboflavin kinase / FMN adenylyltransferase: ribF (NQ543_07805).
FMN <=> FAD. ATP + FMN <=> Diphosphate + FAD (R00161, EC 2.7.7.2). Catalysed by riboflavin kinase / FMN adenylyltransferase: ribF.
Adenylyl-[sulfur-carrier protein] <=> Thiocarboxy-[sulfur-carrier protein]. [Enzyme]-S-sulfanylcysteine + Adenylyl-[sulfur-carrier protein] + Reduced acceptor <=> AMP + Thiocarboxy-[sulfur-carrier protein] + [Enzyme]-cysteine + Acceptor (R07461, EC 2.8.1.4). Catalysed by tRNA uracil 4-sulfurtransferase: thiI (NQ543_07775).
L-Tyrosine <=> Iminoglycine. L-Tyrosine + S-Adenosyl-L-methionine + Reduced acceptor <=> Iminoglycine + 4-Cresol + 5'-Deoxyadenosine + L-Methionine + Acceptor (R10246, EC 4.1.99.19). Catalysed by 2-iminoacetate synthase: hydG (NQ543_05660).
4-Amino-5-hydroxymethyl-2-methylpyrimidine diphosphate + 2-(2-Carboxy-4-methylthiazol-5-yl)ethyl phosphate <=> Thiamin monophosphate. 4-Amino-5-hydroxymethyl-2-methylpyrimidine diphosphate + 2-(2-Carboxy-4-methylthiazol-5-yl)ethyl phosphate <=> Thiamin monophosphate + Diphosphate + CO2 (R10712, EC 2.5.1.3). Catalysed by thiamine-phosphate pyrophosphorylase: thiE.
2,3,4,5-Tetrahydrodipicolinate <=> N-Acetyl-L-2-amino-6-oxopimelate. 2,3,4,5-Tetrahydrodipicolinate + Acetyl-CoA + H2O <=> N-Acetyl-L-2-amino-6-oxopimelate + CoA (R04364, EC 2.3.1.89). Catalysed by tetrahydrodipicolinate N-acetyltransferase: dapD (NQ543_03580).
Cob(II)yrinate a,c diamide <=> Adenosyl cobyrinate a,c diamide. 2 ATP + 2 Cob(II)yrinate a,c diamide + [Reduced NADPH---hemoprotein reductase] <=> 2 Triphosphate + 2 Adenosyl cobyrinate a,c diamide + [Oxidized NADPH---hemoprotein reductase] (R12184, EC 2.5.1.17). Catalysed by cob(I)alamin adenosyltransferase: NQ543_09080.
Oxaloacetate + Propanoyl-CoA <=> 2-Methylcitrate. 2-Methylcitrate + CoA <=> Propanoyl-CoA + Oxaloacetate + H2O (R00931, EC 2.3.3.5). Catalysed by 2-methylcitrate synthase: NQ543_05450.
L-Leucine <=> 4-Methyl-2-oxopentanoate. L-Leucine + 2-Oxoglutarate <=> 4-Methyl-2-oxopentanoate + L-Glutamate (R01090, EC 2.6.1.42). Catalysed by branched-chain amino acid aminotransferase: NQ543_05455.
D-Fructose 6-phosphate <=> D-Mannose 6-phosphate. D-Mannose 6-phosphate <=> D-Fructose 6-phosphate (R00772, EC 5.3.1.8). Catalysed by mannose-6-phosphate isomerase: NQ543_11810.
Anthraniloyl-CoA <=> 2-Methylquinolin-4-ol. Anthraniloyl-CoA + 2 Malonyl-CoA <=> 2-Methylquinolin-4-ol + 3 CO2 + 3 CoA (R12049, EC 2.3.1.-). Catalysed by acyl carrier protein: acpP (NQ543_01250).
Indoleglycerol phosphate <=> Indole. Indoleglycerol phosphate <=> Indole + D-Glyceraldehyde 3-phosphate (R02340, EC 4.2.1.20). Catalysed by tryptophan synthase alpha chain: trpA; tryptophan synthase beta chain: trpB.
Acetate <=> Acetyl phosphate. ATP + Acetate <=> ADP + Acetyl phosphate (R00315, EC 2.7.2.1). Catalysed by acetate kinase: NQ543_03115, NQ543_07755.
5,10-Methylenetetrahydrofolate <=> 5-Methyltetrahydrofolate. 5-Methyltetrahydrofolate + NAD+ <=> 5,10-Methylenetetrahydrofolate + NADH + H+ (R07168, EC 1.5.1.54). Catalysed by methylenetetrahydrofolate reductase (NADH): metF (NQ543_07655).
2-Oxo-3-hydroxy-4-phosphobutanoate <=> O-Phospho-4-hydroxy-L-threonine. O-Phospho-4-hydroxy-L-threonine + 2-Oxoglutarate <=> 2-Oxo-3-hydroxy-4-phosphobutanoate + L-Glutamate (R05085, EC 2.6.1.52). Catalysed by phosphoserine aminotransferase: serC.
Adenosine <=> Inosine. Adenosine + H2O <=> Inosine + Ammonia (R01560, EC 3.5.4.4). Catalysed by purine-nucleoside/S-methyl-5'-thioadenosine phosphorylase / adenosine deaminase: pgeF.
Inosine <=> Hypoxanthine. Inosine + Orthophosphate <=> Hypoxanthine + alpha-D-Ribose 1-phosphate (R01863, EC 2.4.2.1). Catalysed by purine-nucleoside phosphorylase: deoD; purine-nucleoside/S-methyl-5'-thioadenosine phosphorylase / adenosine deaminase: pgeF.
Thiamin monophosphate <=> Thiamine. Thiamin monophosphate + H2O <=> Thiamine + Orthophosphate (R02135, EC 3.1.3.100). Catalysed by ribosome biogenesis GTPase / thiamine phosphate phosphatase: rsgA (NQ543_01740).
Thiamine <=> Thiamin diphosphate. ATP + Thiamine <=> AMP + Thiamin diphosphate (R00619, EC 2.7.6.2). Catalysed by thiamine pyrophosphokinase: NQ543_01750.
7,8-Diaminononanoate <=> Dethiobiotin. ATP + 7,8-Diaminononanoate + CO2 <=> ADP + Orthophosphate + Dethiobiotin (R03182, EC 6.3.3.3). Catalysed by dethiobiotin synthetase: bioD (NQ543_09780).
Dethiobiotin <=> Biotin. Dethiobiotin + Sulfur donor + 2 S-Adenosyl-L-methionine + 2 e- + 2 H+ <=> Biotin + 2 L-Methionine + 2 5'-Deoxyadenosine (R01078, EC 2.8.1.6). Catalysed by biotin synthase: hydE (NQ543_05655), bioB (NQ543_09775).
L-Threonine <=> 2-Oxobutanoate. L-Threonine <=> 2-Oxobutanoate + Ammonia (R00996, EC 4.3.1.19). Catalysed by threonine dehydratase: ilvA (NQ543_10835).
(Gal)1 (GlcNAc)2 (S)1 <=> (Gal)1 (GlcNAc)1 (S)1. G13074 + H2O <=> G01391 + N-Acetyl-D-glucosamine (R07809, EC 3.2.1.52). Catalysed by hexosaminidase: NQ543_00940, NQ543_02125, NQ543_04190.
(Gal)1 (GlcNAc)2 (S)2 <=> (Gal)1 (GlcNAc)1 (S)1. G13073 + H2O <=> G01391 + N-Acetyl-D-glucosamine 6-sulfate (R07810, EC 3.2.1.52). Catalysed by hexosaminidase: NQ543_00940, NQ543_02125, NQ543_04190.
Ammonia <=> L-Glutamine. ATP + L-Glutamate + Ammonia <=> ADP + Orthophosphate + L-Glutamine (R00253, EC 6.3.1.2). Catalysed by glutamine synthetase: NQ543_01060, NQ543_05200, NQ543_09935.
(2R)-3-Sulfolactate <=> 3-Sulfopyruvate. (2R)-3-Sulfolactate + NAD+ <=> 3-Sulfopyruvate + NADH + H+ (R07136, EC 1.1.1.337). Catalysed by L-2-hydroxycarboxylate dehydrogenase (NAD+): NQ543_04255.
(GalNAc)2 (GlcA)1 (S)1 <=> DWA-2. G13043 + H2O <=> DWA-2 + N-Acetylgalactosamine (R07824, EC 3.2.1.35). Catalysed by hyaluronoglucosaminidase: NQ543_01415, NQ543_01425, NQ543_01770, NQ543_04575, NQ543_08220, NQ543_09205, NQ543_10920.
L-Serine <=> Pyruvate. L-Serine <=> Pyruvate + Ammonia (R00220, EC 4.3.1.17, 4.3.1.19). Catalysed by L-serine dehydratase: NQ543_07330; threonine dehydratase: ilvA.
8-Amino-7-(carboxyamino)nonanoate <=> Dethiobiotin. 8-Amino-7-(carboxyamino)nonanoate + ATP <=> Dethiobiotin + ADP + Orthophosphate (R12934, EC 6.3.3.3). Catalysed by dethiobiotin synthetase: bioD.
Decaprenol phosphate + UDP-N-acetyl-D-glucosamine <=> GlcNAc-pyrophosphoryldecaprenol. UDP-N-acetyl-D-glucosamine + Decaprenol phosphate <=> UMP + GlcNAc-pyrophosphoryldecaprenol (R12075, EC 2.7.8.35). Catalysed by UDP-GlcNAc:undecaprenyl-phosphate/decaprenyl-phosphate GlcNAc-1-phosphate transferase: NQ543_10055.
UDP-alpha-D-galactose <=> UDP-glucose. UDP-glucose <=> UDP-alpha-D-galactose (R00291, EC 5.1.3.2). Catalysed by UDP-glucose 4-epimerase: galE (NQ543_10145).
1-Acyl-sn-glycerol 3-phosphate <=> Phosphatidate. Phosphatidate + CoA <=> 1-Acyl-sn-glycerol 3-phosphate + Acyl-CoA (R02241, EC 2.3.1.51). Catalysed by 1-acyl-sn-glycerol-3-phosphate acyltransferase: NQ543_03300.
(S)-1-Pyrroline-5-carboxylate <=> L-Proline. L-Proline + NAD+ <=> (S)-1-Pyrroline-5-carboxylate + NADH + H+ (R01248, EC 1.5.1.2). Catalysed by pyrroline-5-carboxylate reductase: proC.
Prephenate <=> Phenylpyruvate. Prephenate <=> Phenylpyruvate + H2O + CO2 (R01373, EC 4.2.1.51). Catalysed by chorismate mutase / prephenate dehydratase: pheA.
Phenylpyruvate <=> L-Phenylalanine. L-Phenylalanine + 2-Oxoglutarate <=> Phenylpyruvate + L-Glutamate (R00694, EC 2.6.1.9). Catalysed by histidinol-phosphate aminotransferase: hisC.
alpha-D-Glucose 6-phosphate <=> D-Glucose 1-phosphate. D-Glucose 1-phosphate <=> alpha-D-Glucose 6-phosphate (R00959, EC 5.4.2.2). Catalysed by phosphoglucomutase: NQ543_09075.
L-Arogenate <=> L-Phenylalanine. L-Arogenate <=> L-Phenylalanine + H2O + CO2 (R00691, EC 4.2.1.51). Catalysed by chorismate mutase / prephenate dehydratase: pheA.
UDP-2-acetamido-4-dehydro-2,6-dideoxyglucose <=> UDP-2-acetamido-4-amino-2,4,6-trideoxy-D-galactose. UDP-2-acetamido-4-dehydro-2,6-dideoxyglucose + L-Glutamate <=> UDP-2-acetamido-4-amino-2,4,6-trideoxy-D-galactose + 2-Oxoglutarate (R13442, EC 2.6.1.-). Catalysed by UDP-4-amino-4,6-dideoxy-N-acetyl-beta-L-altrosamine / UDP-2-acetamido-4-dehydro-2,6-dideoxyglucose transaminase: NQ543_06945.
D-Ribose 5-phosphate <=> 5-Phospho-alpha-D-ribose 1-diphosphate. ATP + D-Ribose 5-phosphate <=> AMP + 5-Phospho-alpha-D-ribose 1-diphosphate (R01049, EC 2.7.6.1). Catalysed by ribose-phosphate pyrophosphokinase: NQ543_00670.
ADP + Orthophosphate <=> ATP + H2O. ATP + H2O <=> ADP + Orthophosphate (R00086, EC 3.6.1.15). Catalysed by nucleoside-triphosphatase: NQ543_05290.
Malonyl-[acyl-carrier protein] + Hexadecanoyl-[acp] <=> 3-Oxostearoyl-[acp]. Hexadecanoyl-[acp] + Malonyl-[acyl-carrier protein] <=> 3-Oxostearoyl-[acp] + Acyl-carrier protein + CO2 (R07762, EC 2.3.1.179). Catalysed by 3-oxoacyl-[acyl-carrier-protein] synthase II: fabF.
3-Oxostearoyl-[acp] <=> (3R)-3-Hydroxyoctadecanoyl-[acyl-carrier protein]. 3-Oxostearoyl-[acp] + NADPH + H+ <=> (3R)-3-Hydroxyoctadecanoyl-[acyl-carrier protein] + NADP+ (R07763, EC 1.1.1.100). Catalysed by 3-oxoacyl-[acyl-carrier protein] reductase: fabG, NQ543_04845.
(3R)-3-Hydroxyoctadecanoyl-[acyl-carrier protein] <=> (2E)-Octadecenoyl-[acp]. (3R)-3-Hydroxyoctadecanoyl-[acyl-carrier protein] <=> (2E)-Octadecenoyl-[acp] + H2O (R07764, EC 2.3.1.-, 4.2.1.-). Catalysed by 3-hydroxyacyl-[acyl-carrier-protein] dehydratase: fabZ.
(2E)-Octadecenoyl-[acp] <=> Octadecanoyl-[acyl-carrier protein]. (2E)-Octadecenoyl-[acp] + NADH + H+ <=> Octadecanoyl-[acyl-carrier protein] + NAD+ (R07765, EC 1.3.1.9). Catalysed by enoyl-[acyl-carrier protein] reductase II: NQ543_01285.
CoA <=> Acyl-carrier protein. CoA + Apo-[acyl-carrier protein] <=> Adenosine 3',5'-bisphosphate + Acyl-carrier protein (R01625, EC 2.7.8.7). Catalysed by holo-[acyl-carrier protein] synthase: acpS (NQ543_06055).
L-Glutamate <=> L-Glutamine. L-Glutamine + H2O <=> L-Glutamate + Ammonia (R00256, EC 6.3.5.5). Catalysed by carbamoyl-phosphate synthase large subunit: carB; carbamoyl-phosphate synthase small subunit: carA.
L-Glutamate <=> D-Glutamate (R00260, EC 5.1.1.3). Catalysed by glutamate racemase: murI (NQ543_07570).
2-Oxoglutarate <=> L-Glutamate. 2 L-Glutamate + NADP+ <=> L-Glutamine + 2-Oxoglutarate + NADPH + H+ (R00114, EC 1.4.1.13). Catalysed by glutamate synthase (NADPH) small chain: NQ543_09920, gltA.
Pyridoxine <=> Pyridoxine phosphate. ATP + Pyridoxine <=> ADP + Pyridoxine phosphate (R01909, EC 2.7.1.35). Catalysed by pyridoxine kinase: NQ543_08810.
Glycine <=> L-Threonine. L-Threonine <=> Glycine + Acetaldehyde (R00751, EC 4.1.2.48). Catalysed by threonine aldolase: NQ543_11270.
Acetaldehyde <=> Phosphonoacetaldehyde. Phosphonoacetaldehyde + H2O <=> Acetaldehyde + Orthophosphate (R00747, EC 3.11.1.1). Catalysed by phosphonoacetaldehyde hydrolase: NQ543_05545.
Acetyl phosphate <=> Acetate. Acetyl phosphate + H2O <=> Acetate + Orthophosphate (R00317, EC 3.6.1.7). Catalysed by acylphosphatase: NQ543_01930.
Pyruvate <=> Acetyl-CoA. Acetyl-CoA + Formate <=> CoA + Pyruvate (R00212, EC 2.3.1.54). Catalysed by formate C-acetyltransferase: pflB (NQ543_01835).
Pyruvate <=> (S)-Lactate. (S)-Lactate + NAD+ <=> Pyruvate + NADH + H+ (R00703, EC 1.1.1.27). Catalysed by L-lactate dehydrogenase: NQ543_00515.
Pyruvate <=> L-Cysteine. L-Cysteine + H2O <=> Hydrogen sulfide + Pyruvate + Ammonia (R00782, EC 4.4.1.13). Catalysed by cysteine-S-conjugate beta-lyase: NQ543_01965.
L-Cystine <=> Thiocysteine. L-Cystine + H2O <=> Pyruvate + Ammonia + Thiocysteine (R02408, EC 4.4.1.13). Catalysed by cysteine-S-conjugate beta-lyase: NQ543_01965.
D-Alanine <=> D-Alanyl-D-alanine. ATP + 2 D-Alanine <=> ADP + Orthophosphate + D-Alanyl-D-alanine (R01150, EC 6.3.2.4). Catalysed by D-alanine-D-alanine ligase: NQ543_11640.
L-Cysteine + [Enzyme]-cysteine <=> [Enzyme]-S-sulfanylcysteine. [Enzyme]-cysteine + L-Cysteine <=> [Enzyme]-S-sulfanylcysteine + L-Alanine (R07460, EC 2.8.1.7). Catalysed by cysteine desulfurase: NQ543_07780.
Phosphoenolpyruvate <=> Pyruvate. Nucleoside triphosphate + Pyruvate <=> NDP + Phosphoenolpyruvate (R02320, EC 2.7.1.40). Catalysed by pyruvate kinase: pyk.
Oxaloacetate <=> L-Aspartate. L-Aspartate + H2O + Oxygen <=> Oxaloacetate + Ammonia + Hydrogen peroxide (R00357, EC 1.4.3.16). Catalysed by L-aspartate oxidase: NQ543_11155.
Glycerone phosphate <=> Methylglyoxal. Glycerone phosphate <=> Methylglyoxal + Orthophosphate (R01016, EC 4.2.3.3). Catalysed by methylglyoxal synthase: NQ543_02425.
D-Fructose 6-phosphate <=> D-Fructose 1,6-bisphosphate. Diphosphate + D-Fructose 6-phosphate <=> Orthophosphate + D-Fructose 1,6-bisphosphate (R00764, EC 2.7.1.90). Catalysed by ATP-dependent phosphofructokinase / diphosphate-dependent phosphofructokinase: NQ543_02920, NQ543_06710, NQ543_11765.
GTP <=> Guanosine 3'-diphosphate 5'-triphosphate. ATP + GTP <=> AMP + Guanosine 3'-diphosphate 5'-triphosphate (R00429, EC 2.7.6.5). Catalysed by GTP diphosphokinase / guanosine-3',5'-bis(diphosphate) 3'-diphosphatase: NQ543_07880; GTP pyrophosphokinase: NQ543_00115, NQ543_11915.
Guanosine 3',5'-bis(diphosphate) <=> GDP. Guanosine 3',5'-bis(diphosphate) + H2O <=> GDP + Diphosphate (R00336, EC 3.1.7.2). Catalysed by GTP diphosphokinase / guanosine-3',5'-bis(diphosphate) 3'-diphosphatase: NQ543_07880.
GDP <=> GTP. GTP + Pyruvate <=> GDP + Phosphoenolpyruvate (R00430, EC 2.7.1.40). Catalysed by pyruvate kinase: pyk.
Guanine <=> GMP. GMP + Diphosphate <=> Guanine + 5-Phospho-alpha-D-ribose 1-diphosphate (R01229, EC 2.4.2.22, 2.4.2.8). Catalysed by hypoxanthine phosphoribosyltransferase: hpt (NQ543_00830); xanthine phosphoribosyltransferase: NQ543_07730.
Xanthine <=> Xanthosine 5'-phosphate. Xanthosine 5'-phosphate + Diphosphate <=> Xanthine + 5-Phospho-alpha-D-ribose 1-diphosphate (R02142, EC 2.4.2.22, 2.4.2.8). Catalysed by hypoxanthine phosphoribosyltransferase: hpt; xanthine phosphoribosyltransferase: NQ543_07730.
Xanthosine <=> Xanthine. Xanthosine + Orthophosphate <=> Xanthine + alpha-D-Ribose 1-phosphate (R02297, EC 2.4.2.1). Catalysed by purine-nucleoside phosphorylase: deoD.
dGTP <=> dGMP. dGTP + H2O <=> dGMP + Diphosphate (R01855, EC 3.6.1.-). Catalysed by XTP/dITP diphosphohydrolase: rdgB (NQ543_09570).
dGTP <=> Deoxyguanosine. dGTP + H2O <=> Deoxyguanosine + Triphosphate (R01856, EC 3.1.5.1). Catalysed by dGTPase: NQ543_02855.
Deoxyguanosine <=> Guanine. Deoxyguanosine + Orthophosphate <=> Guanine + 2-Deoxy-D-ribose 1-phosphate (R01969, EC 2.4.2.1). Catalysed by purine-nucleoside phosphorylase: deoD.
GTP <=> dGTP. GTP + Formate <=> dGTP + CO2 + H2O (R11633, EC 1.1.98.6). Catalysed by ribonucleoside-triphosphate reductase (formate): nrdD (NQ543_00750), NQ543_10330.
Dihydrofolate <=> Folate. Dihydrofolate + NAD+ <=> Folate + NADH + H+ (R02235, EC 1.5.1.3). Catalysed by dihydrofolate reductase: NQ543_03295.
Folate <=> Tetrahydrofolate. Tetrahydrofolate + 2 NAD+ <=> Folate + 2 NADH + 2 H+ (R00937, EC 1.5.1.3). Catalysed by dihydrofolate reductase: NQ543_03295.
Folinic acid <=> 5,10-Methenyltetrahydrofolate. ATP + Folinic acid + H+ <=> ADP + Orthophosphate + 5,10-Methenyltetrahydrofolate (R02301, EC 6.3.3.2). Catalysed by 5-formyltetrahydrofolate cyclo-ligase: NQ543_08600.
Tetrahydrofolate <=> 10-Formyltetrahydrofolate. L-Methionyl-tRNA + 10-Formyltetrahydrofolate <=> Tetrahydrofolate + N-Formylmethionyl-tRNA (R03940, EC 2.1.2.9). Catalysed by methionyl-tRNA formyltransferase: fmt (NQ543_03750).
Tetrahydrofolate <=> 5,10-Methenyltetrahydrofolate. 5'-Phosphoribosylglycinamide + 5,10-Methenyltetrahydrofolate + H2O <=> 5'-Phosphoribosyl-N-formylglycinamide + Tetrahydrofolate (R04326, EC 2.1.2.2). Catalysed by phosphoribosylglycinamide formyltransferase 1: purN.
Folate <=> Tetrahydrofolate. Tetrahydrofolate + 2 NADP+ <=> Folate + 2 NADPH + 2 H+ (R00940, EC 1.5.1.3). Catalysed by dihydrofolate reductase: NQ543_03295.
Dihydrofolate <=> Folate. Dihydrofolate + NADP+ <=> Folate + NADPH + H+ (R02236, EC 1.5.1.3). Catalysed by dihydrofolate reductase: NQ543_03295.
L-Methionine <=> Methanethiol. O-Acetyl-L-homoserine + Methanethiol <=> L-Methionine + Acetate (R00651, EC 2.5.1.49). Catalysed by O-acetylhomoserine (thiol)-lyase: NQ543_02935.
Adenosine <=> Adenine. Adenosine + Orthophosphate <=> Adenine + alpha-D-Ribose 1-phosphate (R01561, EC 2.4.2.1). Catalysed by purine-nucleoside phosphorylase: deoD; purine-nucleoside/S-methyl-5'-thioadenosine phosphorylase / adenosine deaminase: pgeF.
AMP <=> Adenine. AMP + Diphosphate <=> Adenine + 5-Phospho-alpha-D-ribose 1-diphosphate (R00190, EC 2.4.2.7). Catalysed by adenine phosphoribosyltransferase: NQ543_07885.
dATP <=> dADP. dATP + Pyruvate <=> dADP + Phosphoenolpyruvate (R01138, EC 2.7.1.40). Catalysed by pyruvate kinase: pyk.
dADP <=> dAMP. ATP + dAMP <=> ADP + dADP (R01547, EC 2.7.4.3). Catalysed by adenylate kinase: NQ543_11345.
Deoxyadenosine <=> Adenine. Deoxyadenosine + Orthophosphate <=> Adenine + 2-Deoxy-D-ribose 1-phosphate (R02557, EC 2.4.2.1). Catalysed by purine-nucleoside phosphorylase: deoD.
ATP <=> dATP. ATP + Formate <=> dATP + CO2 + H2O (R11634, EC 1.1.98.6). Catalysed by ribonucleoside-triphosphate reductase (formate): nrdD, NQ543_10330.
L-Methionine <=> L-Methionine S-oxide. L-Methionine + Thioredoxin disulfide + H2O <=> L-Methionine S-oxide + Thioredoxin (R02025, EC 1.8.4.14). Catalysed by L-methionine (R)-S-oxide reductase: NQ543_05425.
Cob(I)yrinate a,c diamide <=> Adenosyl cobyrinate a,c diamide. Cob(I)yrinate a,c diamide + ATP <=> Adenosyl cobyrinate a,c diamide + Triphosphate (R05220, EC 2.5.1.17). Catalysed by cob(I)alamin adenosyltransferase: NQ543_09080.
1-(5'-Phosphoribosyl)-5-amino-4-imidazolecarboxamide <=> 5-Amino-4-imidazolecarboxyamide. 1-(5'-Phosphoribosyl)-5-amino-4-imidazolecarboxamide + Diphosphate <=> 5-Amino-4-imidazolecarboxyamide + 5-Phospho-alpha-D-ribose 1-diphosphate (R04378, EC 2.4.2.7). Catalysed by adenine phosphoribosyltransferase: NQ543_07885.
Hypoxanthine <=> Deoxyinosine. Deoxyinosine + Orthophosphate <=> Hypoxanthine + 2-Deoxy-D-ribose 1-phosphate (R02748, EC 2.4.2.1). Catalysed by purine-nucleoside phosphorylase: deoD.
IMP <=> Hypoxanthine. IMP + Diphosphate <=> Hypoxanthine + 5-Phospho-alpha-D-ribose 1-diphosphate (R01132, EC 2.4.2.8). Catalysed by hypoxanthine phosphoribosyltransferase: hpt.
Dimethylallyl diphosphate <=> tRNA containing 6-isopentenyladenosine. Dimethylallyl diphosphate + tRNA adenine <=> Diphosphate + tRNA containing 6-isopentenyladenosine (R01122, EC 2.5.1.75). Catalysed by tRNA dimethylallyltransferase: miaA (NQ543_02790).
2-Oxobutanoate <=> Propanoyl-CoA. 2-Oxobutanoate + CoA <=> Propanoyl-CoA + Formate (R06987, EC 2.3.1.54). Catalysed by formate C-acetyltransferase: pflB.
D-Fructose 1-phosphate <=> Glycerone phosphate. D-Fructose 1-phosphate <=> Glycerone phosphate + D-Glyceraldehyde (R02568, EC 4.1.2.13). Catalysed by fructose-bisphosphate aldolase, class II: fba.
D-Fructose 1-phosphate <=> D-Fructose 1,6-bisphosphate. ATP + D-Fructose 1-phosphate <=> ADP + D-Fructose 1,6-bisphosphate (R13203, EC 2.7.1.56). Catalysed by 1-phosphofructokinase: pfkB (NQ543_02015).
D-Mannose <=> D-Mannose 6-phosphate. Protein N(pi)-phospho-L-histidine + D-Mannose <=> Protein histidine + D-Mannose 6-phosphate (R02630, EC 2.7.1.191). Catalysed by mannose PTS system EIIAB component: NQ543_00990, NQ543_09985; mannose PTS system EIIC component: NQ543_00995, NQ543_09980; mannose PTS system EIID component: NQ543_01000, NQ543_09975.
D-Fructose <=> D-Fructose 1-phosphate. Protein N(pi)-phospho-L-histidine + D-Fructose <=> Protein histidine + D-Fructose 1-phosphate (R03232, EC 2.7.1.202). Catalysed by fructose PTS system EIIA component: NQ543_09995; fructose PTS system EIIBC or EIIC component: NQ543_02020.
beta-D-Glucose <=> beta-D-Glucose 6-phosphate. ATP + beta-D-Glucose <=> ADP + beta-D-Glucose 6-phosphate (R01600, EC 2.7.1.2). Catalysed by glucokinase: NQ543_07035.
alpha-D-Glucose 6-phosphate <=> alpha-D-Glucose. Protein N(pi)-phospho-L-histidine + D-Glucose <=> Protein histidine + alpha-D-Glucose 6-phosphate (R02738, EC 2.7.1.199). Catalysed by maltose/glucose PTS system EIICB component: NQ543_01010.
CTP <=> CMP. CTP + H2O <=> CMP + Diphosphate (R00515, EC 3.6.1.-). Catalysed by nucleoside triphosphate pyrophosphatase: NQ543_06745.
Cytidine <=> Uridine. Cytidine + H2O <=> Uridine + Ammonia (R01878, EC 3.5.4.5). Catalysed by cytidine deaminase: cdd (NQ543_03615), NQ543_04960.
Cytidine <=> Cytosine. Cytidine + Orthophosphate <=> Cytosine + alpha-D-Ribose 1-phosphate (R02296, EC 2.4.2.2). Catalysed by pyrimidine-nucleoside phosphorylase: NQ543_03755.
CDP <=> CMP. ATP + CMP <=> ADP + CDP (R00512, EC 2.7.4.25). Catalysed by CMP/dCMP kinase: cmk (NQ543_02440).
dUDP <=> dUMP. ATP + dUMP <=> ADP + dUDP (R02098, EC 2.7.4.9). Catalysed by dTMP kinase: tmk.
dUMP <=> dCMP. dCMP + H2O <=> dUMP + Ammonia (R01663, EC 3.5.4.12). Catalysed by dCMP deaminase: NQ543_07630.
dUTP <=> UTP. UTP + Formate <=> dUTP + CO2 + H2O (R11635, EC 1.1.98.6). Catalysed by ribonucleoside-triphosphate reductase (formate): nrdD, NQ543_10330.
CTP <=> dCTP. CTP + Formate <=> dCTP + CO2 + H2O (R11636, EC 1.1.98.6). Catalysed by ribonucleoside-triphosphate reductase (formate): nrdD, NQ543_10330.
L-Serine <=> Dehydroalanine. L-Serine <=> Dehydroalanine + H2O (R00590, EC 4.3.1.17). Catalysed by L-serine dehydratase: NQ543_07330.
L-Serine <=> 5,10-Methylenetetrahydromethanopterin. L-Serine + 5,6,7,8-Tetrahydromethanopterin <=> 5,10-Methylenetetrahydromethanopterin + Glycine + H2O (R09099, EC 2.1.2.1). Catalysed by glycine hydroxymethyltransferase: NQ543_00345.
Chitobiose <=> N-Acetyl-D-glucosamine. Chitobiose + H2O <=> 2 N-Acetyl-D-glucosamine (R00022, EC 3.2.1.52). Catalysed by beta-N-acetylhexosaminidase: NQ543_06995, NQ543_07940, NQ543_11040; hexosaminidase: NQ543_00940, NQ543_02125, NQ543_04190.
Hydroxyproline <=> L-1-Pyrroline-3-hydroxy-5-carboxylate. Hydroxyproline + NAD+ <=> L-1-Pyrroline-3-hydroxy-5-carboxylate + NADH + H+ (R03291, EC 1.5.1.2). Catalysed by pyrroline-5-carboxylate reductase: proC.
Hydroxyproline <=> L-1-Pyrroline-3-hydroxy-5-carboxylate. Hydroxyproline + NADP+ <=> L-1-Pyrroline-3-hydroxy-5-carboxylate + NADPH + H+ (R03293, EC 1.5.1.2). Catalysed by pyrroline-5-carboxylate reductase: proC.
alpha-D-Ribose 1-phosphate <=> D-Ribose 5-phosphate (R01057, EC 5.4.2.2, 5.4.2.7). Catalysed by phosphoglucomutase: NQ543_09075; phosphopentomutase: NQ543_05895.
UMP <=> UTP. UTP + H2O <=> UMP + Diphosphate (R00662, EC 3.6.1.-). Catalysed by nucleoside triphosphate pyrophosphatase: NQ543_06745.
UMP <=> Uracil. UMP + Diphosphate <=> Uracil + 5-Phospho-alpha-D-ribose 1-diphosphate (R00966, EC 2.4.2.9). Catalysed by uracil phosphoribosyltransferase: upp (NQ543_00350).
Thiamin diphosphate <=> Thiamin monophosphate. Thiamin diphosphate + H2O <=> Thiamin monophosphate + Orthophosphate (R00615, EC 3.6.1.15, 3.6.1.-). Catalysed by nucleoside-triphosphatase: NQ543_05290; ribosome biogenesis GTPase / thiamine phosphate phosphatase: rsgA.
Thiamin diphosphate <=> Thiamin triphosphate. Thiamin diphosphate + ADP <=> Thiamin triphosphate + AMP (R11319, EC 2.7.4.3). Catalysed by adenylate kinase: NQ543_11345.

The pathway described above: Metabolic pathways - Thomasclavelia spiroformis
KEGG pathway tsf01100
